One subsystem of Faecalibacterium prausnitzii A2-165 (manuelgloeckler/ncmw), a genome-scale metabolic model of Faecalibacterium prausnitzii: 79 reactions and 54 genes.

- L-Aspartate_C4H7NO4 + Carbamoyl phosphate_CH4NO5P => H+ + Phosphate_H3O4P + N-Carbamoyl-L-aspartate_C5H8N2O5 in the cytosol. aspartate carbamoyltransferase (EC 2.1.3.2), encoded by FAEPRAA2165_02459.
- H2O_H2O + (S)-Dihydroorotate_C5H6N2O4 <=> H+ + N-Carbamoyl-L-aspartate_C5H8N2O5 in the cytosol. dihydroorotase (EC 3.5.2.3), encoded by FAEPRAA2165_00334.
- Phosphate_H3O4P + Adenosine_C10H13N5O4 <=> alpha-D-Ribose 1-phosphate_C5H11O8P + Adenine_C5H5N5 in the cytosol. purine-nucleoside phosphorylase (Adenosine) (EC 2.4.2.1), encoded by FAEPRAA2165_00956.
- Phosphate_H3O4P + Guanosine_C10H13N5O5 <=> alpha-D-Ribose 1-phosphate_C5H11O8P + Guanine_C5H5N5O in the cytosol. purine-nucleoside phosphorylase (Guanosine) (EC 2.4.2.1), encoded by FAEPRAA2165_00956.
- Phosphate_H3O4P + Inosine_C10H12N4O5 <=> alpha-D-Ribose 1-phosphate_C5H11O8P + Hypoxanthine_C5H4N4O in the cytosol. purine-nucleoside phosphorylase (Inosine) (EC 2.4.2.1), encoded by FAEPRAA2165_00956.
- Phosphate_H3O4P + Xanthosine_C10H12N4O6 <=> alpha-D-Ribose 1-phosphate_C5H11O8P + Xanthine_C5H4N4O2 in the cytosol. purine-nucleoside phosphorylase (Xanthosine) (EC 2.4.2.1), encoded by FAEPRAA2165_00956.
- alpha-D-Ribose 1-phosphate_C5H11O8P + Uracil_C4H4N2O2 <=> Phosphate_H3O4P + Uridine_C9H12N2O6 in the cytosol. uridine:phosphate alpha-D-ribosyltransferase, encoded by FAEPRAA2165_00946.
- GTP_C10H16N5O14P3 + Uridine_C9H12N2O6 => H+ + UMP_C9H13N2O9P + GDP_C10H15N5O11P2 in the cytosol. uridine kinase (GTP:Uridine) (EC 2.7.1.48), encoded by FAEPRAA2165_01964 and FAEPRAA2165_02508.
- ATP_C10H16N5O13P3 + UMP_C9H13N2O9P <=> ADP_C10H15N5O10P2 + UDP_C9H14N2O12P2 in the cytosol. UMP kinase (EC 2.7.4.14), encoded by FAEPRAA2165_00026 and FAEPRAA2165_00350 and FAEPRAA2165_02172.
- ATP_C10H16N5O13P3 + CMP_C9H14N3O8P <=> ADP_C10H15N5O10P2 + CDP_C9H15N3O11P2 in the cytosol. cytidylate kinase (CMP) (EC 2.7.4.14), encoded by FAEPRAA2165_00026 and FAEPRAA2165_00350.
- ATP_C10H16N5O13P3 + dCMP_C9H14N3O7P <=> ADP_C10H15N5O10P2 + dCDP_C9H15N3O10P2 in the cytosol. cytidylate kinase (dCMP) (EC 2.7.4.14), encoded by FAEPRAA2165_00026 and FAEPRAA2165_00350.
- ATP_C10H16N5O13P3 + Glycine_C2H5NO2 + 5-Phospho-beta-D-ribosylamine_C5H12NO7P <=> ADP_C10H15N5O10P2 + H+ + Phosphate_H3O4P + N1-(5-Phospho-D-ribosyl)glycinamide_C7H15N2O8P in the cytosol. phosphoribosylglycinamide synthase (EC 6.3.4.13), encoded by FAEPRAA2165_01362.
- 10-Formyltetrahydrofolate_C20H23N7O7 + N1-(5-Phospho-D-ribosyl)glycinamide_C7H15N2O8P <=> H+ + 5,6,7,8-Tetrahydrofolate_C19H23N7O6 + N2-Formyl-N1-(5-phospho-D-ribosyl)glycinamide_C8H15N2O9P in the cytosol. phosphoribosylglycinamide formyltransferase (EC 2.1.2.2), encoded by FAEPRAA2165_01359.
- 5-Amino-1-(5-Phospho-D-ribosyl)imidazole-4-carboxamide_C9H15N4O8P + 10-Formyltetrahydrofolate_C20H23N7O7 <=> 5,6,7,8-Tetrahydrofolate_C19H23N7O6 + 5-Formamido-1-(5-phospho-D-ribosyl)imidazole-4-carboxamide_C10H15N4O9P in the cytosol. phosphoribosylaminoimidazolecarboxamide formyltransferase (EC 2.1.2.3), encoded by FAEPRAA2165_01361.
- H2O_H2O + IMP_C10H13N4O8P <=> 5-Formamido-1-(5-phospho-D-ribosyl)imidazole-4-carboxamide_C10H15N4O9P in the cytosol. IMP cyclohydrolase (EC 3.5.4.10), encoded by FAEPRAA2165_01361.
- ATP_C10H16N5O13P3 + Formate_CH2O2 + N1-(5-Phospho-D-ribosyl)glycinamide_C7H15N2O8P => ADP_C10H15N5O10P2 + H+ + Phosphate_H3O4P + N2-Formyl-N1-(5-phospho-D-ribosyl)glycinamide_C8H15N2O9P in the cytosol. GAR transformylase-T (EC 2.1.2, 2.1.2.-), encoded by FAEPRAA2165_01359.
- ATP_C10H16N5O13P3 + L-Aspartate_C4H7NO4 + 5-amino-1-(5-phospho-D-ribosyl)imidazole-4-carboxylate_C9H14N3O9P <=> ADP_C10H15N5O10P2 + H+ + Phosphate_H3O4P + (S)-2-[5-Amino-1-(5-phospho-D-ribosyl)imidazole-4-carboxamido]succinate_C13H19N4O12P in the cytosol. phosphoribosylaminoimidazolesuccinocarboxamide synthase (EC 6.3.2.6), encoded by FAEPRAA2165_00424.
- (S)-2-[5-Amino-1-(5-phospho-D-ribosyl)imidazole-4-carboxamido]succinate_C13H19N4O12P <=> Fumarate_C4H4O4 + 5-Amino-1-(5-Phospho-D-ribosyl)imidazole-4-carboxamide_C9H15N4O8P in the cytosol. adenylosuccinate lyase (EC 4.3.2.2), encoded by FAEPRAA2165_01365.
- Fumarate_C4H4O4 + (S)-Dihydroorotate_C5H6N2O4 => Succinate_C4H6O4 + Orotate_C5H4N2O4 in the cytosol. dihydroorotic acid (menaquinone-8) (EC 1.3.98.1), encoded by FAEPRAA2165_00330.
- Diphosphate_H4O7P2 + Orotidine 5-phosphate_C10H13N2O11P <=> 5-Phospho-alpha-D-ribose 1-diphosphate_C5H13O14P3 + Orotate_C5H4N2O4 in the cytosol. orotate phosphoribosyltransferase (EC 2.4.2.10), encoded by FAEPRAA2165_00329 and FAEPRAA2165_00478.
- H2O_H2O + 5-Phospho-alpha-D-ribose 1-diphosphate_C5H13O14P3 + L-Glutamine_C5H10N2O3 => Diphosphate_H4O7P2 + L-Glutamate_C5H9NO4 + 5-Phospho-beta-D-ribosylamine_C5H12NO7P in the cytosol. glutamine phosphoribosyldiphosphate amidotransferase (EC 2.4.2.14), encoded by FAEPRAA2165_01357.
- H2O_H2O + Diphosphate_H4O7P2 => H+ + 2 Phosphate_H3O4P in the cytosol. inorganic diphosphatase (EC 3.6.1.1), encoded by FAEPRAA2165_00295.
- Phosphate_H3O4P + Deoxyadenosine_C10H13N5O3 <=> 2-Deoxy-D-ribose 1-phosphate_C5H11O7P + Adenine_C5H5N5 in the cytosol. purine-nucleoside phosphorylase (Deoxyadenosine) (EC 2.4.2.1), encoded by FAEPRAA2165_00956.
- Phosphate_H3O4P + Deoxyguanosine_C10H13N5O4 <=> 2-Deoxy-D-ribose 1-phosphate_C5H11O7P + Guanine_C5H5N5O in the cytosol. purine-nucleoside phosphorylase (Deoxyguanosine) (EC 2.4.2.1), encoded by FAEPRAA2165_00956.
- Phosphate_H3O4P + Deoxyinosine_C10H12N4O4 <=> 2-Deoxy-D-ribose 1-phosphate_C5H11O7P + Hypoxanthine_C5H4N4O in the cytosol. purine-nucleoside phosphorylase (Deoxyinosine) (EC 2.4.2.1), encoded by FAEPRAA2165_00956.
- Phosphate_H3O4P + Deoxyuridine_C9H12N2O5 <=> 2-Deoxy-D-ribose 1-phosphate_C5H11O7P + Uracil_C4H4N2O2 in the cytosol. deoxyuridine phosphorylase (EC 2.4.2.1), encoded by FAEPRAA2165_00956.
- 2-Deoxy-D-ribose 1-phosphate_C5H11O7P + m801_C5H6N2O2 <=> Phosphate_H3O4P + Thymidine_C10H14N2O5 in the cytosol. thymidine:phosphate deoxy-alpha-D-ribosyltransferase, encoded by FAEPRAA2165_00946.
- ATP_C10H16N5O13P3 + Thymidine_C10H14N2O5 => ADP_C10H15N5O10P2 + H+ + dTMP_C10H15N2O8P in the cytosol. thymidine kinase (ATP:thymidine) (EC 2.7.1.21), encoded by FAEPRAA2165_02863.
- ATP_C10H16N5O13P3 + dTMP_C10H15N2O8P <=> ADP_C10H15N5O10P2 + dTDP_C10H16N2O11P2 in the cytosol. dTMP kinase (EC 2.7.4.9), encoded by FAEPRAA2165_03361.
- ATP_C10H16N5O13P3 + dGMP_C10H14N5O7P <=> ADP_C10H15N5O10P2 + dGDP_C10H15N5O10P2 in the cytosol. deoxyguanylate kinase (dGMP:ATP) (EC 2.7.4.8), encoded by FAEPRAA2165_01545.
- Pyruvate_C3H4O3 + dGTP_C10H16N5O13P3 <=> H+ + Phosphoenolpyruvate_C3H5O6P + dGDP_C10H15N5O10P2 in the cytosol. dGTP:pyruvate 2-O-phosphotransferase (EC 2.7.1.40), encoded by FAEPRAA2165_00967.
- Pyruvate_C3H4O3 + GTP_C10H16N5O14P3 <=> H+ + Phosphoenolpyruvate_C3H5O6P + GDP_C10H15N5O11P2 in the cytosol. GTP:pyruvate 2-O-phosphotransferase (EC 2.7.1.40), encoded by FAEPRAA2165_00967.
- ATP_C10H16N5O13P3 + GMP_C10H14N5O8P <=> ADP_C10H15N5O10P2 + GDP_C10H15N5O11P2 in the cytosol. guanylate kinase (GMP:ATP) (EC 2.7.4.8), encoded by FAEPRAA2165_01545.
- AMP_C10H14N5O7P + GTP_C10H16N5O14P3 <=> ADP_C10H15N5O10P2 + GDP_C10H15N5O11P2 in the cytosol. adentylate kinase (GTP) (EC 2.7.4.3), encoded by FAEPRAA2165_02826.
- ATP_C10H16N5O13P3 + AMP_C10H14N5O7P <=> 2 ADP_C10H15N5O10P2 in the cytosol. adenylate kinase (EC 2.7.4.3), encoded by FAEPRAA2165_02826.
- ATP_C10H16N5O13P3 + dAMP_C10H14N5O6P <=> ADP_C10H15N5O10P2 + dADP_C10H15N5O9P2 in the cytosol. deoxyadenylate kinase (EC 2.7.4.3), encoded by FAEPRAA2165_02826.
- Pyruvate_C3H4O3 + dATP_C10H16N5O12P3 <=> H+ + Phosphoenolpyruvate_C3H5O6P + dADP_C10H15N5O9P2 in the cytosol. dATP:pyruvate 2-O-phosphotransferase (EC 2.7.1.40), encoded by FAEPRAA2165_00967.
- AMP_C10H14N5O7P + ITP_C10H15N4O14P3 <=> ADP_C10H15N5O10P2 + IDP_C10H14N4O11P2 in the cytosol. adentylate kinase (ITP) (EC 2.7.4.3), encoded by FAEPRAA2165_02826.
- ATP_C10H16N5O13P3 + dUMP_C9H13N2O8P <=> ADP_C10H15N5O10P2 + dUDP_C9H14N2O11P2 in the cytosol. uridylate kinase (dUMP) (EC 2.7.4.13, 2.7.4.4, 2.7.4.9), encoded by FAEPRAA2165_02172.
- 2-Deoxy-D-ribose 1-phosphate_C5H11O7P + Uracil_C4H4N2O2 <=> Phosphate_H3O4P + Deoxyuridine_C9H12N2O5 in the cytosol. deoxyuridine:orthophosphate 2-deoxy-D-ribosyltransferase, encoded by FAEPRAA2165_00946.
- ATP_C10H16N5O13P3 + Deoxyuridine_C9H12N2O5 => ADP_C10H15N5O10P2 + H+ + dUMP_C9H13N2O8P in the cytosol. deoxyuridine kinase (ATP:Deoxyuridine) (EC 2.7.2.1), encoded by FAEPRAA2165_02497.
- H+ + NADPH_C21H30N7O17P3 + 5,10-Methylenetetrahydrofolate_C20H23N7O6 + dUMP_C9H13N2O8P => NADP+_C21H28N7O17P3 + 5,6,7,8-Tetrahydrofolate_C19H23N7O6 + dTMP_C10H15N2O8P in the cytosol. 5,10-methylenetetrahydrofolate,NADPH:dUMP C-methyltransferase (EC 2.1.1.148), encoded by FAEPRAA2165_03362.
- dCMP_C9H14N3O7P <=> Ammonium_H3N + dUMP_C9H13N2O8P in the cytosol. Deoxycytidylate deaminase (EC 3.5.4.12), encoded by FAEPRAA2165_00364.
- 5-Phospho-alpha-D-ribose 1-diphosphate_C5H13O14P3 + Uracil_C4H4N2O2 => Diphosphate_H4O7P2 + UMP_C9H13N2O9P in the cytosol. uracil phosphoribosyltransferase (EC 2.4.2.9), encoded by FAEPRAA2165_01116.
- 5-Phospho-alpha-D-ribose 1-diphosphate_C5H13O14P3 + Hypoxanthine_C5H4N4O => Diphosphate_H4O7P2 + IMP_C10H13N4O8P in the cytosol. hypoxanthine phosphoribosyltransferase (Hypoxanthine) (EC 2.4.2.8), encoded by FAEPRAA2165_01241.
- H2O_H2O + NAD+_C21H27N7O14P2 + IMP_C10H13N4O8P => H+ + NADH_C21H29N7O14P2 + Xanthosine 5-phosphate_C10H13N4O9P in the cytosol. IMP dehydrogenase (EC 1.1.1.205), encoded by FAEPRAA2165_01634.
- ATP_C10H16N5O13P3 + H2O_H2O + L-Glutamine_C5H10N2O3 + Xanthosine 5-phosphate_C10H13N4O9P => 2 H+ + Diphosphate_H4O7P2 + AMP_C10H14N5O7P + L-Glutamate_C5H9NO4 + GMP_C10H14N5O8P in the cytosol. GMP synthase (EC 6.3.5.2), encoded by FAEPRAA2165_00785.
- N6-(1,2-Dicarboxyethyl)-AMP_C14H18N5O11P <=> Fumarate_C4H4O4 + AMP_C10H14N5O7P in the cytosol. adenylsuccinate lyase (EC 4.3.2.2), encoded by FAEPRAA2165_01365.
- L-Aspartate_C4H7NO4 + IMP_C10H13N4O8P + GTP_C10H16N5O14P3 => 2 H+ + Phosphate_H3O4P + N6-(1,2-Dicarboxyethyl)-AMP_C14H18N5O11P + GDP_C10H15N5O11P2 in the cytosol. adenylosuccinate synthase (EC 6.3.4.4), encoded by FAEPRAA2165_03002.
- 5-Phospho-alpha-D-ribose 1-diphosphate_C5H13O14P3 + Guanine_C5H5N5O => Diphosphate_H4O7P2 + GMP_C10H14N5O8P in the cytosol. guanine phosphoribosyltransferase (EC 2.4.2.8), encoded by FAEPRAA2165_01241.
- 5-Phospho-alpha-D-ribose 1-diphosphate_C5H13O14P3 + Guanine_C5H5N5O => Diphosphate_H4O7P2 + GMP_C10H14N5O8P in the cytosol. guanine phosphoribosyltransferase (EC 2.4.2.22), encoded by FAEPRAA2165_03194.
- 5-Phospho-alpha-D-ribose 1-diphosphate_C5H13O14P3 + Adenine_C5H5N5 => Diphosphate_H4O7P2 + AMP_C10H14N5O7P in the cytosol. adenine phosphoribosyltransferase (EC 2.4.2.7), encoded by FAEPRAA2165_01942.
- H+ + H2O_H2O + Adenine_C5H5N5 => Ammonium_H3N + Hypoxanthine_C5H4N4O in the cytosol. adenine deaminase (EC 3.5.4.2), encoded by FAEPRAA2165_01454.
- 5-Phospho-alpha-D-ribose 1-diphosphate_C5H13O14P3 + Xanthine_C5H4N4O2 => Diphosphate_H4O7P2 + Xanthosine 5-phosphate_C10H13N4O9P in the cytosol. xanthine phosphoribosyltransferase (EC 2.4.2.22), encoded by FAEPRAA2165_03194.
- H+ + Orotidine 5-phosphate_C10H13N2O11P => CO2_CO2 + UMP_C9H13N2O9P in the cytosol. orotidine-5-phosphate decarboxylase (EC 4.1.1.23), encoded by FAEPRAA2165_00332.
- ATP_C10H16N5O13P3 + 2-(Formamido)-N1-(5-phospho-D-ribosyl)acetamidine_C8H16N3O8P => ADP_C10H15N5O10P2 + 2 H+ + Phosphate_H3O4P + 5-amino-1-(5-phospho-D-ribosyl)imidazole_C8H14N3O7P in the cytosol. phosphoribosylaminoimidazole synthase (EC 6.3.3.1), encoded by FAEPRAA2165_01358.
- 5-amino-1-(5-phospho-D-ribosyl)imidazole-4-carboxylate_C9H14N3O9P <=> 5-phosphoribosyl-5-carboxyaminoimidazole_C9H11N3O9P in the cytosol. phosphoribosylaminoimidazole carboxylase (mutase rxn) (EC 5.4.99.18), encoded by FAEPRAA2165_01355.
- ATP_C10H16N5O13P3 + GTP_C10H16N5O14P3 => H+ + AMP_C10H14N5O7P + Guanosine 3'-diphosphate 5'-triphosphate_C10H18N5O20P5 in the cytosol. GTP diphosphokinase (EC 2.7.6.5), encoded by FAEPRAA2165_01960.
- GTP_C10H16N5O14P3 + Cytidine_C9H13N3O5 => H+ + CMP_C9H14N3O8P + GDP_C10H15N5O11P2 in the cytosol. cytidine kinase (GTP) (EC 2.7.1.48), encoded by FAEPRAA2165_01964 and FAEPRAA2165_02508.
- H2O_H2O + UTP_C9H15N2O15P3 => H+ + Diphosphate_H4O7P2 + UMP_C9H13N2O9P in the cytosol. Nucleoside triphosphate pyrophosphorylase (itp) (EC 3.6.1.19), encoded by FAEPRAA2165_01673.
- ATP_C10H16N5O13P3 + H2O_H2O + L-Glutamine_C5H10N2O3 + UTP_C9H15N2O15P3 => ADP_C10H15N5O10P2 + 2 H+ + Phosphate_H3O4P + L-Glutamate_C5H9NO4 + CTP_C9H16N3O14P3 in the cytosol. CTP synthase (glutamine) (EC 6.3.4.2), encoded by FAEPRAA2165_01971.
- CTP_C9H16N3O14P3 + flavodoxin (reduced)_XH2 => H2O_H2O + dCTP_C9H16N3O13P3 + flavodoxin (oxidized)_X in the cytosol. ribonucleoside-triphosphate reductase (CTP) (flavodoxin) (EC 1.17.4.2), encoded by FAEPRAA2165_02775 and FAEPRAA2165_02776.
- dCTP_C9H16N3O13P3 => Ammonium_H3N + dUTP_C9H15N2O14P3 in the cytosol. Deoxycytidylate deaminase (EC 3.5.4.12), encoded by FAEPRAA2165_00364.
- H2O_H2O + dUTP_C9H15N2O14P3 => H+ + Diphosphate_H4O7P2 + dUMP_C9H13N2O8P in the cytosol. dUTP diphosphatase (EC 3.6.1.23), encoded by FAEPRAA2165_01413.
- H+ + NADPH_C21H30N7O17P3 + flavodoxin (oxidized)_X => NADP+_C21H28N7O17P3 + flavodoxin (reduced)_XH2 in the cytosol. flavodoxin reductase (NADPH), encoded by FAEPRAA2165_00731.
- ATP_C10H16N5O13P3 + flavodoxin (reduced)_XH2 => H2O_H2O + flavodoxin (oxidized)_X + dATP_C10H16N5O12P3 in the cytosol. ribonucleoside-triphosphate reductase (ATP) (flavodoxin) (EC 1.17.4.2), encoded by FAEPRAA2165_02775 and FAEPRAA2165_02776.
- H2O_H2O + dITP_C10H15N4O13P3 => H+ + Diphosphate_H4O7P2 + dIMP_C10H13N4O7P in the cytosol. Nucleoside triphosphate pyrophosphorylase (ditp) (EC 3.6.1.19), encoded by FAEPRAA2165_01673.
- H2O_H2O + XTP_C10H15N4O15P3 => H+ + Diphosphate_H4O7P2 + Xanthosine 5-phosphate_C10H13N4O9P in the cytosol. Nucleoside triphosphate pyrophosphorylase (xtp) (EC 3.6.1.19), encoded by FAEPRAA2165_01673.
- H2O_H2O + GTP_C10H16N5O14P3 => H+ + Diphosphate_H4O7P2 + GMP_C10H14N5O8P in the cytosol. Nucleoside triphosphate pyrophosphorylase (gtp) (EC 3.6.1.19), encoded by FAEPRAA2165_01673.
- H2O_H2O + ITP_C10H15N4O14P3 => H+ + Diphosphate_H4O7P2 + IMP_C10H13N4O8P in the cytosol. Nucleoside triphosphate pyrophosphorylase (itp) (EC 3.6.1.19), encoded by FAEPRAA2165_01673.
- H2O_H2O + dGTP_C10H16N5O13P3 => H+ + Diphosphate_H4O7P2 + dGMP_C10H14N5O7P in the cytosol. Nucleoside triphosphate pyrophosphorylase (dgtp) (EC 3.6.1.19), encoded by FAEPRAA2165_01673.
- H2O_H2O + dGTP_C10H16N5O13P3 => Deoxyguanosine_C10H13N5O4 + Inorganic triphosphate_O10P3 in the cytosol. Nucleoside triphosphate tripolyhydrolase (EC 3.1.5.1), encoded by FAEPRAA2165_00797.
- H2O_H2O + Inorganic triphosphate_O10P3 => H+ + Phosphate_H3O4P + Diphosphate_H4O7P2 in the cytosol. inorganic triphosphatase (EC 3.6.1.25), encoded by FAEPRAA2165_00295.
- H2O_H2O + GTP_C10H16N5O14P3 => Guanosine_C10H13N5O5 + Inorganic triphosphate_O10P3 in the cytosol. Nucleoside triphosphate tripolyhydrolase (EC 3.1.5.1), encoded by FAEPRAA2165_00797.
- H+ + H2O_H2O + Deoxycytidine_C9H13N3O4 => Ammonium_H3N + Deoxyuridine_C9H12N2O5 in the cytosol. deoxycytidine deaminase (EC 3.5.4.5), encoded by FAEPRAA2165_00953.
- H+ + H2O_H2O + Cytidine_C9H13N3O5 => Ammonium_H3N + Uridine_C9H12N2O6 in the cytosol. cytidine deaminase (EC 3.5.4.5), encoded by FAEPRAA2165_00953.
- H2O_H2O + ADPribose_C15H21N5O14P2 => 2 H+ + AMP_C10H14N5O7P + alpha-D-Ribose 5-phosphate_C5H11O8P in the cytosol. ADPribose diphosphatase (EC 3.6.1.13), encoded by FAEPRAA2165_00244.
- ATP_C10H16N5O13P3 + H2O_H2O => ADP_C10H15N5O10P2 + H+ + Phosphate_H3O4P in the cytosol. ATP-dependent DNA helicase (EC 3.6.4.12), encoded by FAEPRAA2165_01244 and FAEPRAA2165_01818 and FAEPRAA2165_02704 and FAEPRAA2165_02792 and FAEPRAA2165_02793 and FAEPRAA2165_03363.
- flavodoxin (reduced)_XH2 + GTP_C10H16N5O14P3 => H2O_H2O + flavodoxin (oxidized)_X + dGTP_C10H16N5O13P3 in the cytosol. ribonucleoside-triphosphate reductase (GTP) (flavodoxin) (EC 1.17.4.2), encoded by FAEPRAA2165_02775 and FAEPRAA2165_02776.

Subsystem: Nucleotide